KBase model GCF_000009085.1: Transport
Organism: Campylobacter jejuni subsp. jejuni NCTC 11168 = ATCC 700819
49 reactions and 26 genes.
The model file names no subsystems; reactions are grouped by the subsystem or pathway that their identifiers have in BiGG, VMH, KEGG or MetaCyc, so a group may be only a fragment of its pathway.

1. Transport of dicarboxylates, extracellular, EC 2.A.56.-.-
   H+ [extracellular space] + Fumarate [extracellular space] ⇌ H+ [cytosol] + Fumarate [cytosol]
   Genes: dcuA [Cj0088]

2. Transport of succinate, extracellular, EC 2.A.56.-.-
   Succinate [extracellular space] + H+ [extracellular space] ⇌ Succinate [cytosol] + H+ [cytosol]
   Genes: dcuA [Cj0088]

3. L-methionine R-oxide transport via ABC system
   H2O [cytosol] + ATP [cytosol] + L-methionine R-oxide [extracellular space] → ADP [cytosol] + Phosphate [cytosol] + H+ [cytosol] + L-methionine R-oxide [cytosol]
   Genes: Cj0770c and Cj0773c and Cj0771c and Cj0772c and Cj1200

4. Lead (Pb+2) ABC transporter
   H2O [cytosol] + ATP [cytosol] + Pb [cytosol] → ADP [cytosol] + Phosphate [cytosol] + H+ [cytosol] + Pb [extracellular space]
   Genes: Cj1161c and Cj1155c

5. oligopeptide-transporting ATPase, EC 3.6.3.23, 3.A.1.5.-
   H2O [cytosol] + ATP [cytosol] + L-alanylglycine [extracellular space] → ADP [cytosol] + Phosphate [cytosol] + H+ [cytosol] + L-alanylglycine [cytosol]
   Genes: Cj1584c

6. Dipeptide transport via ABC system (ala-thr), EC 3.A.1.5.-
   H2O [cytosol] + ATP [cytosol] + ala-L-Thr-L [extracellular space] → ADP [cytosol] + Phosphate [cytosol] + H+ [cytosol] + ala-L-Thr-L [cytosol]
   Genes: Cj1584c

7. phosphate ABC transporter permease protein
   PPi [cytosol] + H+ [cytosol] → PPi [extracellular space] + H+ [extracellular space]
   Genes: Cj1194

8. Dipeptide transport via ABC system (ala-glu), EC 3.A.1.5.-
   H2O [cytosol] + ATP [cytosol] + ala-L-glu-L [extracellular space] → ADP [cytosol] + Phosphate [cytosol] + H+ [cytosol] + ala-L-glu-L [cytosol]
   Genes: Cj1584c

9. oligopeptide-transporting ATPase, EC 3.6.3.23, 3.A.1.5.-
   H2O [cytosol] + ATP [cytosol] + Cys-Gly [extracellular space] → ADP [cytosol] + Phosphate [cytosol] + H+ [cytosol] + Cys-Gly [cytosol]
   Genes: Cj1584c

10. oligopeptide-transporting ATPase, EC 3.6.3.23, 3.A.1.5.-
   H2O [cytosol] + ATP [cytosol] + Gly-Met [extracellular space] → ADP [cytosol] + Phosphate [cytosol] + H+ [cytosol] + Gly-Met [cytosol]
   Genes: Cj1584c

11. cytochrome oxidase bo3 (ubiquinol-8: 2.5 protons)
   0.5 O2 [cytosol] + 2.5 H+ [cytosol] + Ubiquinol-8 [cytosol] → H2O [cytosol] + 2.5 H+ [extracellular space] + Ubiquinone-8 [cytosol]
   Genes: (cydA [Cj0081] and cydB [Cj0082]) or sdhC [Cj0439] or (petA [Cj1186c] and petB [Cj1185c])

12. oligopeptide-transporting ATPase, EC 3.6.3.23, 3.A.1.5.-
   H2O [cytosol] + ATP [cytosol] + ala-L-asp-L [extracellular space] → ADP [cytosol] + Phosphate [cytosol] + H+ [cytosol] + ala-L-asp-L [cytosol]
   Genes: Cj1584c

13. Gly-Phe ABC transporters, EC 3.A.1.5.-
   H2O [cytosol] + ATP [cytosol] + Gly-Phe [extracellular space] → ADP [cytosol] + Phosphate [cytosol] + H+ [cytosol] + Gly-Phe [cytosol]
   Genes: Cj1584c

14. SERt2, EC 2.A.42.-.-
   L-Serine [extracellular space] + H+ [extracellular space] ⇌ L-Serine [cytosol] + H+ [cytosol]
   Genes: sdaC [Cj1625c]

15. ferrichrome transport via ABC system
   H2O [cytosol] + ATP [cytosol] + Ferrichrome [extracellular space] → ADP [cytosol] + Phosphate [cytosol] + H+ [cytosol] + Ferrichrome [cytosol]
   Genes: ceuB [Cj1352]

16. Aspartate-H+ symport
   L-Aspartate [extracellular space] + H+ [extracellular space] ⇌ L-Aspartate [cytosol] + H+ [cytosol]
   Genes: dcuA [Cj0088]

17. Gly-Cys ABC transporters, EC 3.A.1.5.-
   H2O [cytosol] + ATP [cytosol] + Gly-Cys [extracellular space] → ADP [cytosol] + Phosphate [cytosol] + H+ [cytosol] + Gly-Cys [cytosol]
   Genes: Cj1584c

18. oligopeptide-transporting ATPase, EC 3.6.3.23, 3.A.1.5.-
   H2O [cytosol] + ATP [cytosol] + Gly-Gln [extracellular space] → ADP [cytosol] + Phosphate [cytosol] + H+ [cytosol] + Gly-Gln [cytosol]
   Genes: Cj1584c

19. L-asparagine transport in via proton symport
   H+ [extracellular space] + L-Asparagine [extracellular space] ⇌ H+ [cytosol] + L-Asparagine [cytosol]
   Genes: dcuA [Cj0088]

20. Arsenate transporter
   Arsenate [cytosol] → Arsenate [extracellular space]
   Genes: arsB [Cj1187c]

21. Inorganic phosphate transporter, EC 2.A.20.-.-
   Phosphate [cytosol] + H+ [cytosol] → Phosphate [extracellular space] + H+ [extracellular space]
   Genes: Cj1194

22. ZN2t4
   Zn2+ [cytosol] + H+ [extracellular space] + K+ [extracellular space] ⇌ Zn2+ [extracellular space] + H+ [cytosol] + K+ [cytosol]
   Genes: Cj1163c

23. Gly-Try ABC transporters, EC 3.A.1.5.-
   H2O [cytosol] + ATP [cytosol] + Gly-Tyr [extracellular space] → ADP [cytosol] + Phosphate [cytosol] + H+ [cytosol] + Gly-Tyr [cytosol]
   Genes: Cj1584c

24. Proton sodium antiport
   H+ [cytosol] + Na+ [extracellular space] ⇌ H+ [extracellular space] + Na+ [cytosol]
   Genes: nhaA [Cj1654c] and nhaA1 [Cj1655c]

25. cobalt transport in/out via permease (no H+)
   Co2+ [cytosol] ⇌ Co2+ [extracellular space]
   Genes: corA [Cj0726c] and Cj1011

26. L-methionine S-oxide transport via ABC system
   H2O [cytosol] + ATP [cytosol] + L-Methionine S-oxide [extracellular space] → ADP [cytosol] + Phosphate [cytosol] + H+ [cytosol] + L-Methionine S-oxide [cytosol]
   Genes: Cj0770c and Cj0773c and Cj0771c and Cj0772c and Cj1200

27. Transport of a-ketoglutarate, extracellular, EC 2.A.1.6.-
   2-Oxoglutarate [extracellular space] + H+ [extracellular space] ⇌ 2-Oxoglutarate [cytosol] + H+ [cytosol]
   Genes: kgtP [Cj1619]

28. oligopeptide-transporting ATPase, EC 3.6.3.23, 3.A.1.5.-
   H2O [cytosol] + ATP [cytosol] + Ala-Leu [extracellular space] → ADP [cytosol] + Phosphate [cytosol] + H+ [cytosol] + Ala-Leu [cytosol]
   Genes: Cj1584c

29. cadminum transport out via antiport
   H+ [extracellular space] + K+ [extracellular space] + Cd2+ [cytosol] ⇌ H+ [cytosol] + K+ [cytosol] + Cd2+ [extracellular space]
   Genes: Cj1163c

30. oligopeptide-transporting ATPase, EC 3.6.3.23
   H2O [cytosol] + ATP [cytosol] + gly-asp-L [extracellular space] → ADP [cytosol] + Phosphate [cytosol] + H+ [cytosol] + gly-asp-L [cytosol]
   Genes: Cj1584c

31. Dipeptide transport via ABC system (gly-pro-L), EC 3.A.1.5.-
   H2O [cytosol] + ATP [cytosol] + gly-pro-L [extracellular space] → ADP [cytosol] + Phosphate [cytosol] + H+ [cytosol] + gly-pro-L [cytosol]
   Genes: Cj1584c

32. Gly-Leu ABC transporters, EC 3.A.1.5.-
   H2O [cytosol] + ATP [cytosol] + Gly-Leu [extracellular space] → ADP [cytosol] + Phosphate [cytosol] + H+ [cytosol] + Gly-Leu [cytosol]
   Genes: Cj1584c

33. O2 transport via diffusion
   O2 [extracellular space] ⇌ O2 [cytosol]

34. Dipeptide transport via ABC system (gly-glu)
   H2O [cytosol] + ATP [cytosol] + gly-glu-L [extracellular space] → ADP [cytosol] + Phosphate [cytosol] + H+ [cytosol] + gly-glu-L [cytosol]
   Genes: Cj1584c

35. oligopeptide-transporting ATPase, EC 3.6.3.23, 3.A.1.5.-
   H2O [cytosol] + ATP [cytosol] + Ala-Gln [extracellular space] → ADP [cytosol] + Phosphate [cytosol] + H+ [cytosol] + Ala-Gln [cytosol]
   Genes: Cj1584c

36. Dipeptide transport via ABC system (met-ala), EC 3.A.1.5.-
   H2O [cytosol] + ATP [cytosol] + met-L-ala-L [extracellular space] → ADP [cytosol] + Phosphate [cytosol] + H+ [cytosol] + met-L-ala-L [cytosol]
   Genes: Cj1584c

37. Dipeptide transport via ABC system (gly-asn), EC 3.A.1.5.-
   H2O [cytosol] + ATP [cytosol] + gly-asn-L [extracellular space] → ADP [cytosol] + Phosphate [cytosol] + H+ [cytosol] + gly-asn-L [cytosol]
   Genes: Cj1584c

38. oligopeptide-transporting ATPase, EC 3.6.3.23, 3.A.1.5.-
   H2O [cytosol] + ATP [cytosol] + Ala-His [extracellular space] → ADP [cytosol] + Phosphate [cytosol] + H+ [cytosol] + Ala-His [cytosol]
   Genes: Cj1584c

39. Maltose permease MAL31, EC 2.A.56.-.-
   H+ [extracellular space] + L-Malate [extracellular space] ⇌ H+ [cytosol] + L-Malate [cytosol]
   Genes: dcuA [Cj0088]

40. CO2 transporter via diffusion
   CO2 [extracellular space] ⇌ CO2 [cytosol]

41. chlorideion transport out via diffusion
   Cl- [extracellular space] → Cl- [cytosol]

42. sulfate transport in via proton symport, EC 2.A.53.-.-
   Sulfate [extracellular space] + H+ [extracellular space] → Sulfate [cytosol] + H+ [cytosol]

43. ammonium transport out via K+ antiport
   NH3 [extracellular space] + K+ [cytosol] → NH3 [cytosol] + K+ [extracellular space]

44. Copper transport via ABC system
   H2O [cytosol] + ATP [cytosol] + Cu2+ [extracellular space] → ADP [cytosol] + Phosphate [cytosol] + Cu2+ [cytosol] + H+ [cytosol]
   Genes: Cj1161c and Cj1155c

45. Copper-transporting ATPase, EC 3.6.3.-, 3.6.3.4, 3.A.3.-.-
   H2O [cytosol] + ATP [cytosol] + Cu2+ [cytosol] → ADP [cytosol] + Phosphate [cytosol] + Cu2+ [extracellular space] + H+ [cytosol]
   Genes: Cj1161c and Cj1155c

46. Mg2+-importing ATPase, EC 3.6.3.2, 7.2.2.m
   H2O [cytosol] + ATP [cytosol] + Mg [extracellular space] → ADP [cytosol] + Phosphate [cytosol] + H+ [cytosol] + Mg [cytosol]

47. magnesium transport in/out via permease (no H+), EC 1.A.35.-.-
   Mg [cytosol] ⇌ Mg [extracellular space]
   Genes: corA [Cj0726c] and Cj1011

48. EX_pro_L_e
   L-Proline [cytosol] ⇌ L-Proline [extracellular space]
   Genes: Cj0250c and Cj1588c

49. L-proline transport in via proton symport
   H+ [extracellular space] + L-Proline [extracellular space] ⇌ H+ [cytosol] + L-Proline [cytosol]
   Genes: Cj0250c and Cj1588c